AGORA2 Escherichia coli M718: Cell wall biosynthesis
Organism: Escherichia coli M718
39 reactions and 35 genes.

- CMP + 2 H+ + Plasmenylethanolamine ⇌ 1-Alkenyl-2-acylglycerol + CDP-ethanolamine(1-) in the cytosol. R07384, encoded by ECJG_RS23240 or WP_000964131.1.
- Ethanolamine → Acetaldehyde + Ammonium in the cytosol. Ethanolamine ammonia-lyase (EC 4.3.1.7), encoded by ECJG_RS10485 or ECJG_RS10490 or (WP_000423731.1 or ECJG_RS17775).
- Ethanolamine + phosphate → (2-Aminoethyl)phosphonate + Hydrogen peroxide in the cytosol. Ethanolamine phosphorylase (EC 4.99.1.-), encoded by ECJG_RS05565.
- Acetyl-CoA + D-Glucosamine 1-phosphate → N-Acetyl-D-glucosamine 1-phosphate + CoA + H+ in the cytosol. glucosamine-1-phosphate N-acetyltransferase (EC 2.3.1.157), encoded by 656419.3.4793_5_4.peg.
- ATP + Ammonium + Undecaprenyl-diphospho-N-acetylmuramoyl-(N-acetylglucosamine)-L-alanyl-D-glutamyl-L-lysyl-D-alanyl-D-alanine → ADP + H+ + phosphate + Undecaprenyl-diphospho-N-acetylmuramoyl-(N-acetylglucosamine)-L-alanyl-D-glutaminyl-L-lysyl-D-alanyl-D-alanine in the cytosol. glutamine synthetase (uaaAgld) (EC 6.3.1.2), encoded by ECJG_RS02795.
- 3-hydroxyadipyl-CoA + NAD+ → 2 H+ + NADH + 3-Oxoadipyl-CoA in the cytosol. 3-hydroxybutyryl-CoA dehydrogenase (EC 1.1.1.157), no gene assigned.
- Glycerol 3-phosphate + fa6coa,Iso-C16:0 CoA Isohexadecanoyl-CoA ⇌ 1-hexadecanoyl-sn-glycerol 3-phosphate + CoA in the cytosol. Hexadecanoyl(palmitoyl)-glycerol-3-phosphate O-acyltransferase, encoded by (WP_001272796.1 or ECJG_RS01405) or (ECJG_RS17975 and ECJG_RS06945).
- D-Glucosamine 1-phosphate ⇌ D-Glucosamine 6-phosphate in the cytosol. phosphoglucosamine mutase (EC 5.4.2.10), encoded by 656419.3.4159_3.peg.
- Glycerol 3-phosphate + Stearoyl-CoA (n-C18:0CoA) → 1-octadecanoyl-sn-glycerol 3-phosphate + CoA in the cytosol. Stearoyl-glycerol-3-phosphate O-acyltransferase, encoded by (WP_001272796.1 or ECJG_RS01405) or (ECJG_RS17975 and ECJG_RS06945).
- Glycerol 3-phosphate + Tetradecanoyl-CoA (n-C14:0CoA) ⇌ 1-tetradecanoyl-sn-glycerol 3-phosphate + CoA in the cytosol. Tetradecanoyl-CoA(myristoyl)-glycerol-3-phosphate O-acyltransferase, encoded by (ECJG_RS01405 or WP_001272796.1) or (ECJG_RS06945 and ECJG_RS17975).
- dTDP-4-dehydro-6-deoxy-alpha-D-glucose(2-) + L-glutamate → 2-Oxoglutarate + dTDP-4-amino-4,6-dideoxy-D-galactose in the cytosol. dTDP-4-amino-4,6-dideoxy-D-glucose transaminase (EC 2.6.1.59), encoded by ECJG_RS03185.
- Acetyl-CoA + dTDP-4-amino-4,6-dideoxy-D-galactose → CoA + dTDP-4-acetamido-4,6-dideoxy-D-galactose + H+ in the cytosol. dTDP-4-amino-4,6-dideoxy-D-glucose acetyltransferase (EC 2.3.1.210), encoded by ECJG_RS03190.
- dTDP-4-dehydro-6-deoxy-alpha-D-glucose(2-) → dTDP-4-dehydro-6-deoxy-L-mannose(2-) in the cytosol. DTDP-4-Dehydrorhamnose 3, 5-Epimerase (EC 5.1.3.13), no gene assigned.
- Myristoyllipoteichoic acid (n=24), linked, unsubstituted + 24 UDP-N-acetyl-alpha-D-glucosamine(2-) ⇌ 24 H+ + Myristoyllipoteichoic acid (n=24), linked, N-acetyl-D-glucosamine + 24 UDP in the cytosol. myristoyl-lipoteichoic acid synthesis (n=24), linked, N-acetylglucosamine substituted (EC 2.7.8.-), encoded by ECJG_RS03220.
- Palmitoyllipoteichoic acid (n=24), linked, unsubstituted + 24 UDP-N-acetyl-alpha-D-glucosamine(2-) ⇌ 24 H+ + Palmitoyllipoteichoic acid (n=24), linked, N-acetyl-D-glucosamine + 24 UDP in the cytosol. palmitoyl-lipoteichoic acid synthesis (n=24), linked, N-acetylglucosamine substituted (EC 2.7.8.-), encoded by ECJG_RS03220.
- Stearoyllipoteichoic acid (n=24), linked, unsubstituted + 24 UDP-N-acetyl-alpha-D-glucosamine(2-) ⇌ 24 H+ + Stearoyllipoteichoic acid (n=24), linked, N-acetyl-D-glucosamine + 24 UDP in the cytosol. stearoyl-lipoteichoic acid synthesis (n=24), linked, N-acetylglucosamine substituted (EC 2.7.8.-), encoded by ECJG_RS03220.
- Anteisopentadecanoyllipoteichoic acid (n=24), linked, unsubstituted + 24 UDP-N-acetyl-alpha-D-glucosamine(2-) ⇌ Anteisopentadecanoyllipoteichoic acid (n=24), linked, N-acetyl-D-glucosamine + 24 H+ + 24 UDP in the cytosol. anteisopentadecanoyl-lipoteichoic acid synthesis (n=24), linked, N-acetylglucosamine substituted (EC 2.7.8.-), encoded by ECJG_RS03220.
- Anteisoheptadecanoyllipoteichoic acid (n=24), linked, unsubstituted + 24 UDP-N-acetyl-alpha-D-glucosamine(2-) ⇌ Anteisoheptadecanoyllipoteichoic acid (n=24), linked, N-acetyl-D-glucosamine + 24 H+ + 24 UDP in the cytosol. anteisoheptadecanoyl-lipoteichoic acid synthesis (n=24), linked, N-acetylglucosamine substituted (EC 2.7.8.-), encoded by ECJG_RS03220.
- Isotetradecanoyllipoteichoic acid (n=24), linked, unsubstituted + 24 UDP-N-acetyl-alpha-D-glucosamine(2-) ⇌ 24 H+ + Isotetradecanoyllipoteichoic acid (n=24), linked, N-acetyl-D-glucosamine + 24 UDP in the cytosol. isotetradecanoyl-lipoteichoic acid synthesis (n=24), linked, N-acetylglucosamine substituted (EC 2.7.8.-), encoded by ECJG_RS03220.
- Isopentadecanoyllipoteichoic acid (n=24), linked, unsubstituted + 24 UDP-N-acetyl-alpha-D-glucosamine(2-) ⇌ 24 H+ + Isopentadecanoyllipoteichoic acid (n=24), linked, N-acetyl-D-glucosamine + 24 UDP in the cytosol. isopentadecanoyl-lipoteichoic acid synthesis (n=24), linked, N-acetylglucosamine substituted (EC 2.7.8.-), encoded by ECJG_RS03220.
- Isohexadecanoyllipoteichoic acid (n=24), linked, unsubstituted + 24 UDP-N-acetyl-alpha-D-glucosamine(2-) ⇌ 24 H+ + Isohexadecanoyllipoteichoic acid (n=24), linked, N-acetyl-D-glucosamine + 24 UDP in the cytosol. isohexadecanoyl-lipoteichoic acid synthesis (n=24), linked, N-acetylglucosamine substituted (EC 2.7.8.-), encoded by ECJG_RS03220.
- Isoheptadecanoyllipoteichoic acid (n=24), linked, unsubstituted + 24 UDP-N-acetyl-alpha-D-glucosamine(2-) ⇌ 24 H+ + Isoheptadecanoyllipoteichoic acid (n=24), linked, N-acetyl-D-glucosamine + 24 UDP in the cytosol. isoheptadecanoyl-lipoteichoic acid synthesis (n=24), linked, N-acetylglucosamine substituted (EC 2.7.8.-), encoded by ECJG_RS03220.
- H+ + NADPH + UDP-N-acetyl-3-O-(1-carboxyvinyl)-D-glucosamine → NADP+ + UDP-N-acetylmuramate in the cytosol. UDP-N-acetylenolpyruvoylglucosamine reductase (EC 1.1.1.158), encoded by WP_001016672.1 or ECJG_RS02250.
- L-alanine + ATP + UDP-N-acetylmuramate → ADP + H+ + phosphate + UDP-N-acetylmuramoyl-L-alanine in the cytosol. UDP-N-acetylmuramoyl-L-alanine synthetase (EC 6.3.2.8), encoded by ECJG_RS23220 or (WP_000919231.1 or WP_000044880.1).
- ATP + D-Glutamate + UDP-N-acetylmuramoyl-L-alanine → ADP + H+ + phosphate + UDP-N-acetylmuramoyl-L-alanyl-D-glutamate in the cytosol. UDP-N-acetylmuramoyl-L-alanyl-D-glutamate synthetase (EC 6.3.2.9), encoded by ECJG_RS23235.
- ATP + L-lysine + UDP-N-acetylmuramoyl-L-alanyl-D-glutamate ⇌ ADP + H+ + phosphate + UDP-N-acetylmuramoyl-L-alanyl-alpha-D-glutamyl-L-lysine in the cytosol. UDP-N-acetylmuramoyl-L-alanyl-D-glutamate:L-lysine ligase, encoded by WP_001362275.1 or ECJG_RS07985.
- meso-2,6-Diaminoheptanedioate + ATP + UDP-N-acetylmuramoyl-L-alanyl-D-glutamate → ADP + H+ + phosphate + UDP-N-acetylmuramoyl-L-alanyl-D-gamma-glutamyl-meso-2,6-diaminopimelate in the cytosol. UDP-N-acetylmuramoyl-L-alanyl-D-glutamyl-meso-2,6-diaminopimelate synthetase (EC 6.3.2.13), encoded by ECJG_RS23250.
- D-Alanyl-D-alanine + ATP + UDP-N-acetylmuramoyl-L-alanyl-D-gamma-glutamyl-meso-2,6-diaminopimelate → ADP + H+ + phosphate + UDP-N-acetylmuramoyl-L-alanyl-D-glutamyl-meso-2,6-diaminopimeloyl-D-alanyl-D-alanine in the cytosol. UDP-N-acetylmuramoyl-L-alanyl-D-glutamyl-meso-2,6-diaminopimeloyl-D-alanyl-D-alanine synthetase (EC 6.3.2.15), no gene assigned.
- Undecaprenyl phosphate + UDP-N-acetylmuramoyl-L-alanyl-D-glutamyl-meso-2,6-diaminopimeloyl-D-alanyl-D-alanine → Undecaprenyl-diphospho-N-acetylmuramoyl-L-alanyl-D-glutamyl-meso-2,6-diaminopimeloyl-D-alanyl-D-alanine + UMP in the cytosol. phospho-N-acetylmuramoyl-pentapeptide-transferase (meso-2,6-diaminopimelate) (EC 2.7.8.13), encoded by ECJG_RS23240 or WP_000964131.1.
- UDP-N-acetyl-alpha-D-glucosamine(2-) + Undecaprenyl-diphospho-N-acetylmuramoyl-L-alanyl-D-glutamyl-meso-2,6-diaminopimeloyl-D-alanyl-D-alanine → H+ + Undecaprenyl-diphospho-N-acetylmuramoyl-(N-acetylglucosamine)-L-ala-D-glu-meso-2,6-diaminopimeloyl-D-ala-D-ala + UDP in the cytosol. UDP-N-acetylglucosamine-N-acetylmuramyl-(pentapeptide)pyrophosphoryl-undecaprenol N-acetylglucosamine transferase (EC 2.4.1.227), encoded by WP_000016559.1 or ECJG_RS23225.
- ATP + Ammonium + Undecaprenyl-diphospho-N-acetylmuramoyl-(N-acetylglucosamine)-L-ala-D-glu-meso-2,6-diaminopimeloyl-D-ala-D-ala → ADP + H+ + phosphate + Undecaprenyl-diphospho-N-acetylmuramoyl-(N-acetylglucosamine)-L-alanyl-D-glutaminyl-meso-2,6-diaminopimeloyl-D-alanyl-D-alanine in the cytosol. glutamine synthetase (uaagmda) (EC 6.3.1.2), encoded by ECJG_RS02795.
- Peptidoglycan polymer (n-1 subunits) + H+ + Undecaprenyl-diphospho-N-acetylmuramoyl-(N-acetylglucosamine)-L-ala-D-glu-meso-2,6-diaminopimeloyl-D-ala-D-ala → Peptidoglycan polymer (n subunits) + CO2 + Undecaprenyl diphosphate in the cytosol. Peptidoglycan subunit synthesis, encoded by ECJG_RS05485 or ECJG_RS22925.
- H2O + Undecaprenyl diphosphate → H+ + phosphate + Undecaprenyl phosphate in the cytosol. undecaprenyl-diphosphatase (EC 3.6.1.27), encoded by WP_001305111.1 or WP_000892317.1 or ECJG_RS06955.
- UDP-N-acetyl-alpha-D-glucosamine(2-) + Undecaprenyl phosphate → UMP + Undecaprenyl diphospho N-acetyl-glucosamine in the cytosol. UDP-N-acetylglucosamine:undecaprenylphosphate N-acetylglucosamine -1-phosphate transferase (EC 2.7.8.33), encoded by ECJG_RS03220.
- UDP-N-acetylmuramoyl-L-alanyl-gamma-D-glutamyl-L-lysyl-D-alanyl-D-alanine + Undecaprenyl phosphate → Undecaprenyl-diphospho-N-acetylmuramoyl-L-alanyl-gamma-D-glutamyl-L-lysyl-D-alanyl-D-alanine + UMP in the cytosol. phospho-N-acetylmuramoyl-pentapeptide-transferase (gamma-glutamate) (EC 2.7.8.13), encoded by ECJG_RS23240 or WP_000964131.1.
- Undecaprenyl-diphospho-N-acetylmuramoyl-L-alanyl-gamma-D-glutamyl-L-lysyl-D-alanyl-D-alanine + UDP-N-acetyl-alpha-D-glucosamine(2-) → H+ + Undecaprenyl-diphospho-N-acetylmuramoyl-(N-acetylglucosamine)-L-alanyl-gamma-D-glutamyl-L-lysyl-D-alanyl-D-alanine + UDP in the cytosol. UDP-N-acetylglucosamine-N-acetylmuramyl-(pentapeptide)pyrophosphoryl-undecaprenol N-acetylglucosamine transferase (EC 2.4.1.227), encoded by ECJG_RS23225 or WP_000016559.1.
- ATP + Ammonium + Undecaprenyl-diphospho-N-acetylmuramoyl-(N-acetylglucosamine)-L-alanyl-gamma-D-glutamyl-L-lysyl-D-alanyl-D-alanine → ADP + H+ + phosphate + Undecaprenyl-diphospho-N-acetylmuramoyl-(N-acetylglucosamine)-L-alanyl-D-isoglutaminyl-L-lysyl-D-alanyl-D-alanine in the cytosol. glutamine synthetase (uaaGgla) (EC 6.3.1.2), encoded by ECJG_RS02795.
- Farnesyl diphosphate + 8 Isopentenyl diphosphate → 8 Diphosphate + Undecaprenyl diphosphate in the cytosol. Undecaprenyl diphosphate synthase (EC 2.5.1.31), encoded by ECJG_RS22815.
- 2-Octaprenyl-6-methoxy-1,4-benzoquinone + S-Adenosyl-L-methionine → 2-Octaprenyl-3-methyl-6-methoxy-1,4-benzoquinone + S-Adenosyl-L-homocysteine + H+ in the cytosol. URFGTT (EC 2.1.1.-), encoded by 656419.3.4928_13.peg.

Genes: ECJG_RS03220, WP_001362275.1, ECJG_RS07985, ECJG_RS23240, WP_000964131.1, ECJG_RS10485, ECJG_RS10490, WP_000423731.1, ECJG_RS17775, ECJG_RS05565, 656419.3.4793_5_4.peg, ECJG_RS02795, WP_001272796.1, ECJG_RS01405, ECJG_RS17975, ECJG_RS06945, ECJG_RS05485, ECJG_RS22925, 656419.3.4159_3.peg, ECJG_RS03190, ECJG_RS03185, ECJG_RS23250, ECJG_RS23225, WP_000016559.1, ECJG_RS23235, ECJG_RS23220, WP_000919231.1, WP_000044880.1, WP_001016672.1, ECJG_RS02250, WP_001305111.1, WP_000892317.1, ECJG_RS06955, ECJG_RS22815, 656419.3.4928_13.peg